One subsystem of AGORA2 Escherichia coli O104 H4 str Ec12 0466, a genome-scale metabolic model of Escherichia coli O104 H4 str Ec12 0466, version 2.01: 23 reactions and 44 genes.

reaction | equation | compartment | EC | gene rule | PMID
Aminoacetone:Oxygen Oxidoreductase (Deaminating) (Flavin-Containing) | ammonioacetone + Water + O2 -> Hydrogen peroxide + methylglyoxal + Ammonium | cytosol | 1.4.3.21, 1.4.3.4, 1.4.3.6 | AK818_RS00895 | -
O3-Acetyl-L-serine acetate-lyase (adding 3,4-dihydroxypyridin-1-yl) | 3,4-Dihydroxypyridine + O-Acetyl-L-serine <-> 3-(3,4-Dihydroxypyridin-1-yl)-L-alanine + Acetate + 2 proton | cytosol | - | AK818_RS05355 or WP_001034031.1 | -
aspartate kinase, irreversible | L-aspartate + ATP -> 4-Phospho-L-aspartate + ADP | cytosol | - | 1240779.3.3226.peg or 1240779.3.3309.peg or 1240779.3.3776.peg | -
aspartate-semialdehyde dehydrogenase | L-Aspartate 4-semialdehyde + Nicotinamide adenine dinucleotide phosphate + hydrogenphosphate <-> 4-Phospho-L-aspartate + proton + Nicotinamide adenine dinucleotide phosphate - reduced | cytosol | 1.2.1.11 | 1240779.3.1324_2.peg or 1240779.3.2580_2.peg | -
choline dehydrogenase | Choline + Nicotinamide adenine dinucleotide -> betaine aldehyde + proton + Nicotinamide adenine dinucleotide - reduced | cytosol | 1.1.1.-, 1.1.1.1 | AK818_RS20555 or (AK818_RS18065 or WP_000061766.1 or WP_001386983.1 or AK818_RS15750 or AK818_RS20650 or AK818_RS01340 or WP_000737352.1 or AK818_RS29035 or AK818_RS13925 or AK818_RS26245) | -
betaine-aldehyde dehydrogenase | betaine aldehyde + Water + Nicotinamide adenine dinucleotide -> glycine betaine + 2 proton + Nicotinamide adenine dinucleotide - reduced | cytosol | 1.2.1.8 | AK818_RS20560 | -
betaine-aldehyde dehydrogenase | betaine aldehyde + Water + Nicotinamide adenine dinucleotide phosphate -> glycine betaine + 2 proton + Nicotinamide adenine dinucleotide phosphate - reduced | cytosol | 1.2.1.8 | AK818_RS20560 | -
homoserine dehydrogenase (NADH) | L-homoserine + Nicotinamide adenine dinucleotide <-> L-Aspartate 4-semialdehyde + proton + Nicotinamide adenine dinucleotide - reduced | cytosol | 1.1.1.3 | 1240779.3.3226_1.peg or 1240779.3.3776_1.peg | -
homoserine dehydrogenase (NADPH) | L-homoserine + Nicotinamide adenine dinucleotide phosphate <-> L-Aspartate 4-semialdehyde + proton + Nicotinamide adenine dinucleotide phosphate - reduced | cytosol | 1.1.1.3 | 1240779.3.3226.peg or 1240779.3.3776.peg | -
homoserine kinase | ATP + L-homoserine -> ADP + proton + O-phosphonato-L-homoserine(2-) | cytosol | 2.7.1.39 | 1240779.3.3777_6.peg | -
Threonine Synthase | Water + O-phosphonato-L-homoserine(2-) -> hydrogenphosphate + L-threonine | cytosol | 4.2.3.1 | 1240779.3.3778.peg | -
Threonine aldolase | L-threonine -> Acetaldehyde + Glycine | cytosol | - | 1240779.3.4724.peg | -
glycine-cleavage complex | Glycine + proton + Lipoylprotein -> S-Aminomethyldihydrolipoylprotein + Carbon dioxide | cytosol | 1.4.4.2 | AK818_RS09785 | -
glycine cleavage complex | S-Aminomethyldihydrolipoylprotein + 5,6,7,8-Tetrahydrofolate -> Dihydrolipolprotein + 5,10-Methylenetetrahydrofolate + Ammonium | cytosol | 2.1.2.10 | (AK818_RS09795 and AK818_RS09790) or (AK818_RS07740 or WP_000173474.1 or WP_001028614.1) | -
glycine-cleavage complex | Dihydrolipolprotein + Nicotinamide adenine dinucleotide -> proton + Lipoylprotein + Nicotinamide adenine dinucleotide - reduced | cytosol | 1.8.1.4 | AK818_RS19470 or (AK818_RS09785 and AK818_RS09790) or (AK818_RS09790 and unknown genes | -
Glycine Hydroxymethyltransferase, Reversible | L-serine + 5,6,7,8-Tetrahydrofolate <-> Glycine + Water + 5,10-Methylenetetrahydrofolate | cytosol | 2.1.2.1 | 1240779.3.1577.peg | -
glycine C-acetyltransferase | Acetyl-CoA + Glycine <-> L-2-amino-3-oxobutanoic acid + Coenzyme A | cytosol | 2.3.1.29 | 1240779.3.2134_5.peg or 1240779.3.2829_4.peg | -
L-threonine dehydrogenase | Nicotinamide adenine dinucleotide + L-threonine -> L-2-amino-3-oxobutanoic acid + proton + Nicotinamide adenine dinucleotide - reduced | cytosol | 1.1.1.103 | 1240779.3.2828.peg | -
L-Threonine Deaminase | L-threonine -> 2-Oxobutanoate + Ammonium | cytosol | 4.3.1.19 | 1240779.3.2274_2.peg or 1240779.3.3046_3.peg | -
O-carbamoyl-L-serine ammonia-lyase (decarboxylating; pyruvate-forming) | Water + proton + O-Carbamoyl-L-serine <-> Carbon dioxide + 2 Ammonium + Pyruvate | cytosol | - | WP_000626410.1 | -
Phosphoserine Transaminase | 3-phosphonatooxypyruvate(3-) + L-glutamate -> 2-Oxoglutarate + O-Phospho-L-serine | cytosol | 2.6.1.52 | 1240779.3.4762_2.peg | -
Phosphoserine Phosphatase (L-Serine) | Water + O-Phospho-L-serine -> hydrogenphosphate + L-serine | cytosol | 3.1.3.3 | 1240779.3.1586_6.peg or 1240779.3.3758_4.peg | -
d_Serine deaminase | D-serine -> Ammonium + Pyruvate | cytosol | 4.3.1.18 | AK818_RS07065 or WP_000426433.1 | -

Genes: AK818_RS00895, AK818_RS05355, WP_001034031.1, 1240779.3.1324_2.peg, 1240779.3.2580_2.peg, 1240779.3.3226.peg, 1240779.3.3309.peg, 1240779.3.3776.peg, AK818_RS20560, AK818_RS20555, AK818_RS18065, WP_000061766.1, WP_001386983.1, AK818_RS15750, AK818_RS20650, AK818_RS01340, WP_000737352.1, AK818_RS29035, AK818_RS13925, AK818_RS26245, AK818_RS09785, AK818_RS09795, AK818_RS09790, AK818_RS07740, WP_000173474.1, WP_001028614.1, AK818_RS19470, 1240779.3.1577.peg, 1240779.3.2134_5.peg, 1240779.3.2829_4.peg, 1240779.3.3226_1.peg, 1240779.3.3776_1.peg, 1240779.3.3777_6.peg, WP_000626410.1, 1240779.3.4762_2.peg, 1240779.3.1586_6.peg, 1240779.3.3758_4.peg, AK818_RS07065, WP_000426433.1, 1240779.3.4724.peg, 1240779.3.2828.peg, 1240779.3.2274_2.peg, 1240779.3.3046_3.peg, 1240779.3.3778.peg

Subsystem: Glycine, serine, alanine, and threonine metabolism